1759399.3 (emmamglass/PATHGENN): Fructose and mannose metabolism
Organism: Streptococcus sp. A12
8 reactions and 18 genes.
The model file names no subsystems; reactions are grouped by the subsystem or pathway that their identifiers have in BiGG, VMH, KEGG or MetaCyc, so a group may be only a fragment of its pathway.
The model names genes by KEGG entries, such as slq:M495_21515. These are probably homologs, not this organism's own genes.

reaction | equation | compartment | EC | gene rule | PMID
Protein-N(pai)-phosphohistidine:sugar N(pai)-phosphotransferase | beta-D-Mannose + Protein N-pros-phosphohistidine <-> D-mannose-6-phosphate + Protein histidine | cytosol | 2.7.1.69 | slq:M495_21515 or stra:ATM98_08860 or stra:ATM98_08865 or stra:ATM98_07245 or stra:ATM98_08070 or lpq:AF91_15385 or stra:ATM98_08855 or srq:SR187_2200 or stra:ATM98_07240 or stra:ATM98_07250 | -
D-mannose-6-phosphate aldose-ketose-isomerase | D-mannose-6-phosphate <-> 6-O-phosphonato-beta-D-fructofuranose | cytosol | 5.3.1.8 | stra:ATM98_05080 | -
ATP:D-fructose 6-phosphotransferase | ATP + D-Fructose <-> ADP + H+ + 6-O-phosphonato-beta-D-fructofuranose | cytosol | 2.7.1.1, 2.7.1.4 | stra:ATM98_05100 | -
Protein-N(pai)-phosphohistidine:sugar N(pai)-phosphotransferase | D-Fructose + Protein N-pros-phosphohistidine <-> D-fructose-1-phosphate + Protein histidine | cytosol | 2.7.1.69 | stra:ATM98_02760 or ssa:SSA_0222 | -
D-Fructose 1-phosphate D-glyceraldehyde-3-phosphate-lyase | D-fructose-1-phosphate <-> D-Glyceraldehyde + Glycerone-phosphate | cytosol | 4.1.2.13 | stra:ATM98_08420 | -
Fructose-1-Phosphate Kinase | ATP + D-fructose-1-phosphate <-> ADP + H+ + D-fructose-1,6-bisphosphate | cytosol | 2.7.1.56 | stra:ATM98_02765 | -
Protein-N(pai)-phosphohistidine:sugar N(pai)-phosphotransferase | D-Mannitol + Protein N-pros-phosphohistidine <-> 1-O-phosphonato-D-mannitol + Protein histidine | cytosol | 2.7.1.69 | dat:HRM2_08670 | -
Mannose-1-Phosphate Guanylyltransferase | D-Mannose1-phosphate + GTP -> PPi + GDP-mannose | cytosol | 2.7.7.13 | ful:C4N20_04100 | -